phytate degradation I in Arabidopsis thaliana
Subsystem of ARA (lmarmiesse/TIMViz), a genome-scale metabolic model of Arabidopsis thaliana. It holds 14 reactions and 5 genes.

1. RXN0-1001 (RXN0_1001), EC 3.1.3.8
   1D-myo-inositol 1,2,3,4,5,6-hexakisphosphate + H2O -> pI + D-myo-inositol (1,2,4,5,6)-pentakisphosphate  (periplasmic space (sensu Gram-negative Bacteria))

2. RXN-7241 (RXN_7241), EC 3.1.3.26
   H2O + 1D-myo-inositol 1,2,3,4,5,6-hexakisphosphate -> D-myo-inositol (1,2,3,5,6) pentakisphosphate + pI  (cytosol)

3. RXN-7242 (RXN_7242)
   H2O + D-myo-inositol (1,2,3,5,6) pentakisphosphate -> D-myo-inositol (1,2,5,6) tetrakisphosphate + pI  (cytosol)

4. RXN-7244 (RXN_7244)
   H2O + D-myo-inositol (1,2,5,6) tetrakisphosphate -> D-myo-inositol (1,2,6) trisphosphate + pI  (cytosol)

5. RXN-7245 (RXN_7245)
   H2O + D-myo-inositol (1,2,6) trisphosphate -> D-myo-inositol (1,2) bisphosphate + pI  (cytosol)

6. RXN-7246 (RXN_7246)
   H2O + D-myo-inositol (1,2) bisphosphate -> 1D-myo-inositol (2) monophosphate + pI  (cytosol)

7. RXN-7253 (RXN_7253)
   H2O + 1D-myo-inositol (2) monophosphate -> pI + myo-inositol  (cytosol)
   Genes: GQT-94 or GQT-95 or IMPL1 or VTC4 or IMPL2

8. RXN-7251 (RXN_7251)
   H2O + D-myo-inositol (1,2) bisphosphate -> pI + 1D-myo-inositol (1)-monophosphate  (cytosol)

9. Myo-inositol-1(or 4)-monophosphatase (RXN0_5408), EC 3.1.3.25
   H2O + 1D-myo-inositol (1)-monophosphate -> pI + myo-inositol  (cytosol)
   Genes: GQT-94 or GQT-95 or IMPL1 or VTC4 or IMPL2

10. RXN-7247 (RXN_7247)
   H2O + D-myo-inositol (1,2,3,5,6) pentakisphosphate -> D-myo-inositol (1,2,3,6) tetrakisphosphate + pI  (cytosol)

11. RXN-7249 (RXN_7249)
   H2O + D-myo-inositol (1,2,3,6) tetrakisphosphate -> D-myo-inositol (1,2,6) trisphosphate + pI  (cytosol)

12. RXN-7248 (RXN_7248)
   H2O + D-myo-inositol (1,2,3,6) tetrakisphosphate -> D-myo-inositol (1,2,3) trisphosphate + pI  (cytosol)

13. RXN-7250 (RXN_7250)
   H2O + D-myo-inositol (1,2,3) trisphosphate -> D-myo-inositol (1,2) bisphosphate + pI  (cytosol)

14. RXN-7243 (RXN_7243)
   H2O + D-myo-inositol (1,2,4,5,6)-pentakisphosphate -> D-myo-inositol (1,2,5,6) tetrakisphosphate + pI  (cytosol)

Genes: GQT-94, GQT-95, IMPL1, VTC4, IMPL2